Alistipes putredinis DSM 17216 (cgj-tang/MAMBO_MCMC_run): genome-scale metabolic model of Alistipes putredinis DSM 17216
File Alistipes_0.xml in the GitHub repository cgj-tang/MAMBO_MCMC_run.

The model has 847 reactions, 797 metabolites and 419 genes. Metabolites by compartment: cytosol 714, extracellular 83.
The model file names no subsystems; reactions are grouped by the subsystem or pathway that their identifiers have in BiGG, VMH, KEGG or MetaCyc, so a group may be only a fragment of its pathway.

Subsystems (reactions, genes):
- Exchange and demand reactions: 81, 0
- Fatty acid synthesis: 74, 9
- Glycerophospholipid metabolism: 73, 7
- Cofactor and Prosthetic Group Biosynthesis: 60, 47
- Transport, extracellular: 58, 16
- Nucleotide Salvage Pathway: 49, 17
- Cell Envelope Biosynthesis: 48, 24
- Transport: 31, 16
- Lipopolysaccharide Biosynthesis / Recycling: 27, 5
- Alternate Carbon Metabolism: 24, 22
- Purine and Pyrimidine Biosynthesis: 21, 23
- Glycolysis / Gluconeogenesis: 18, 19
- Peptide metabolism: 15, 3
- Nucleotide interconversion: 12, 7
- Folate Metabolism: 12, 8
- Tyrosine, Tryptophan, and Phenylalanine Metabolism: 12, 12
- Pyrimidine synthesis: 12, 2
- Exchange/demand reaction: 11, 100
- Threonine and Lysine Metabolism: 10, 10
- Pentose phosphate pathway: 9, 9
- Arginine and proline metabolism: 8, 8
- Reactions with no subsystem: 8, 12
- Citric Acid Cycle: 8, 7
- Pyruvate metabolism: 7, 6
- Valine, leucine, and isoleucine metabolism: 7, 4
- Alanine and Aspartate Metabolism: 7, 9
- Glutamate metabolism: 7, 6
- Ubiquinone and other terpenoid-quinone biosynthesis: 6, 1
- Methionine and cysteine metabolism: 6, 6
- Oxidative Phosphorylation: 6, 7
- Glycine and Serine Metabolism: 5, 6
- Methionine Metabolism: 4, 3
- Lipopolysaccharide biosynthesis: 4, 2
- Starch and sucrose metabolism: 4, 2
- Terpenoid backbone biosynthesis: 4, 2
- Fatty acid activation: 4, 3
- Histidine metabolism: 4, 4
- Membrane Lipid Metabolism: 3, 3
- Nucleotide Metabolism: 3, 4
- Cysteine Metabolism: 3, 4
- Glycine, serine, alanine, and threonine metabolism: 3, 5
- Cholesterol metabolism: 3, 0
- Methylglyoxal Metabolism: 3, 3
- Cell wall biosynthesis: 3, 2
- NAD Metabolism: 3, 4
- Valine, leucine and isoleucine degradation: 3, 0
- TETRAHYDROBIOPTERIN METABOLISM: 3, 2
- Lysine metabolism: 2, 2
- Purine catabolism: 2, 3
- Propanoate metabolism: 2, 6
- Fatty Acid Degradation: 2, 4
- Respiration: 2, 2
- Biotin metabolism: 2, 2
- Butanoate metabolism: 2, 3
- Purine metabolism: 2, 1
- Pyrimidine metabolism: 2, 3
- Folate biosynthesis: 2, 2
- Purine synthesis: 2, 2
- Anaplerotic Reactions: 2, 1
- Peptidoglycan Metabolism: 2, 2
- Vitamin B6 metabolism: 2, 2
- COA SYNTHESIS: 2, 2
- Pentose and glucuronate interconversions: 2, 2
- ROS Detoxification: 2, 2
- Aminobenzoate degradation: 1, 1
- Lipids: 1, 1
- Phenylalanine, tyrosine and tryptophan biosynthesis: 1, 2
- Methane metabolism: 1, 1
- Porphyrin and chlorophyll metabolism: 1, 2
- Redox Metabolism: 1, 3
- Coenzymes and prosthetic groups: 1, 0
- Fructose and mannose metabolism: 1, 1
- Galactose metabolism: 1, 0
- Glycine, serine and threonine metabolism: 1, 1
- One carbon pool by folate: 1, 2
- Alternate Carbon and Nitrogen source, Dipeptide Metabolism: 1, 3
- Glutathione metabolism: 1, 0
- Riboflavin metabolism: 1, 1
- Nitrogen metabolism: 1, 0
- Phenylalanine metabolism: 1, 1
- Tyrosine metabolism: 1, 1
- Oxidoreduction of electron transfer metabolites: 1, 11
- Nucleotides and nucleic acids: 1, 1
- Amino Acid Metabolism: 1, 0
- Central Metabolism: 1, 1
- CoA Biosynthesis: 1, 1
- Cofactor and Prosthetic Group Metabolism: 1, 3
- Sulfur metabolism: 1, 1
- Aminosugars metabolism: 1, 2
- Aminosugar metabolism: 1, 1
- Ubiquinone Biosynthesis: 1, 0

Biomass reaction biomass0: 0.0030965 10-Formyltetrahydrofolate + 0.0030965 2-Demethylmenaquinone 8 + 0.0030965 5-Methyltetrahydrofolate + 0.0030965 acyl carrier protein + 0.025011 Peptidoglycan polymer (n subunits) + 0.0030965 Adenosylcobalamin + 0.42793 L-alanine + 0.0030965 S-Adenosyl-L-methionine + 0.2467 L-argininium(1+) + 0.20083 L-asparagine + 0.20083 L-aspartate(1-) + 40.1102 ATP + 0.0030965 calcium(2+) + 0.0030965 Chloride + 0.010648 cardiolipin (tetraoctadecanoyl, n-C18:0) + 0.010648 cardiolipin (14-methyl-hexadecanoyl, anteiso-C17) + 0.010648 cardiolipin (15-methyl-hexadecanoyl, iso-C17) + 0.0030965 Coenzyme A + 0.0030965 Co2+ + 0.025011 core oligosaccharide lipid A + 0.084104 CTP + 0.0030965 Cu2+ + 0.076146 L-cysteine + 0.014978 dATP + 0.017062 dCTP + 0.017062 dGTP + DNA replication + 0.014978 dTTP + 0.0030965 Flavin adenine dinucleotide oxidized + 0.0030965 Fe2+ + 0.0030965 Fe3+ + 0.21909 L-glutamine + 0.21909 L-glutamate(1-) + 0.50987 Glycine + 0.0030965 Reduced glutathione + 0.13541 GTP + 35.5403 Water + 0.079264 L-histidine + 0.2418 L-isoleucine + 0.0030965 potassium + 0.37539 L-leucine + 0.28544 L-lysinium(1+) + 0.1278 L-methionine + 0.0030965 magnesium + 0.0030965 Mn2+ + 0.0030965 Menaquinone 8 + 0.0030965 Nicotinamide adenine dinucleotide + 0.0030965 Nicotinamide adenine dinucleotide phosphate + 0.010648 phosphatidylethanolamine (dioctadecanoyl, n-C18:0) + 0.010648 Phosphatidylethanolamine (14-methyl-hexadecanoyl, anteiso-C17) + 0.010648 Phosphatidylethanolamine (15-methyl-hexadecanoyl, iso-C17) + 0.010648 Phosphatidylglycerol (dioctadecanoyl, n-C18:0) + 0.010648 Phosphatidylglycerol (14-methyl-hexadecanoyl, anteiso-C17) + 0.010648 Phosphatidylglycerol (15-methyl-hexadecanoyl, iso-C17) + 0.15452 L-phenylalanine + 0.0030965 Protoheme + 0.18435 L-proline + Protein biosynthesis + 0.0030965 Putrescine + 0.0030965 Pyridoxal 5'-phosphate + 0.0030965 Ubiquinone-8 + 0.0030965 Riboflavin + RNA transcription + 0.17946 L-serine + 0.0030965 Siroheme + 0.0030965 sulfate + 0.0030965 Spermidine + 0.0030965 5,6,7,8-Tetrahydrofolate + 0.0030965 Thiamine diphosphate + 0.21107 L-threonine + 0.047202 L-tryptophan + 0.12068 L-tyrosine + 0.025011 Undecaprenyl diphosphate + 0.090832 UTP + 0.35223 L-valine + 0.0030965 Zinc => 0.025011 Peptidoglycan polymer (n-1 subunits) + 40 ADP + 0.0030965 apoprotein + Produced biomass + 0.0030965 Cobinamide + 0.0030965 5,6-Dimethylbenzimidazole + 40 proton + 39.9969 hydrogenphosphate + 0.4846 Diphosphate